A KEGG organism pathway
Organism: Klebsiella aerogenes EA1509E (Prokaryotes > Bacteria > Enterobacteria > Klebsiella)
The steps and any description are KEGG's general ones. This genome's genes are matched to them by orthology.

Reaction sequence 1:
(1) alpha-D-Glucose => alpha-D-Glucose 6-phosphate. ATP + alpha-D-Glucose <=> ADP + alpha-D-Glucose 6-phosphate (R01786, EC 2.7.1.2). Catalysed by glucokinase: CCG28869.
(2) alpha-D-Glucose 6-phosphate <=> D-Fructose 6-phosphate (R13199, EC 5.3.1.9). Catalysed by glucose-6-phosphate isomerase: CCG32327.
(3) D-Fructose 6-phosphate => D-Fructose 1,6-bisphosphate. ATP + D-Fructose 6-phosphate <=> ADP + D-Fructose 1,6-bisphosphate (R00756, EC 2.7.1.11). Catalysed by 6-phosphofructokinase 1: CCG32497; 6-phosphofructokinase 2: CCG30502.
(4) D-Fructose 1,6-bisphosphate <=> Glycerone phosphate + D-Glyceraldehyde 3-phosphate (R01068, EC 4.1.2.13). Catalysed by fructose-bisphosphate aldolase, class II: CCG32689, CCG32690, CCG33390; fructose-bisphosphate aldolase, class I: CCG29145.
(5) Glycerone phosphate <=> D-Glyceraldehyde 3-phosphate. D-Glyceraldehyde 3-phosphate <=> Glycerone phosphate (R01015, EC 5.3.1.1). Catalysed by triosephosphate isomerase (TIM): CCG32705.
(6) D-Glyceraldehyde 3-phosphate <=> 3-Phospho-D-glyceroyl phosphate. D-Glyceraldehyde 3-phosphate + Orthophosphate + NAD+ <=> 3-Phospho-D-glyceroyl phosphate + NADH + H+ (R01061, EC 1.2.1.12). Catalysed by glyceraldehyde 3-phosphate dehydrogenase (phosphorylating): CCG29590, CCG29806.
(7) 3-Phospho-D-glyceroyl phosphate <=> 3-Phospho-D-glycerate. ATP + 3-Phospho-D-glycerate <=> ADP + 3-Phospho-D-glyceroyl phosphate (R01512, EC 2.7.2.3). Catalysed by phosphoglycerate kinase: CCG33389.
(8) 3-Phospho-D-glycerate <=> 2-Phospho-D-glycerate. 2-Phospho-D-glycerate <=> 3-Phospho-D-glycerate (R01518, EC 5.4.2.11, 5.4.2.12). Catalysed by 2,3-bisphosphoglycerate-dependent phosphoglycerate mutase: CCG31114; 2,3-bisphosphoglycerate-independent phosphoglycerate mutase: CCG32748; 2,3-bisphosphoglycerate-dependent phosphoglycerate mutase: CCG31862.
(9) 2-Phospho-D-glycerate <=> Phosphoenolpyruvate. 2-Phospho-D-glycerate <=> Phosphoenolpyruvate + H2O (R00658, EC 4.2.1.11). Catalysed by enolase 1/2/3: CCG33602.
(10) Phosphoenolpyruvate => Pyruvate. ATP + Pyruvate <=> ADP + Phosphoenolpyruvate (R00200, EC 2.7.1.40). Catalysed by pyruvate kinase: CCG29437, CCG30458.

Reaction sequence 2:
(1) Oxaloacetate => Phosphoenolpyruvate. ATP + Oxaloacetate <=> ADP + Phosphoenolpyruvate + CO2 (R00341, EC 4.1.1.49). Catalysed by phosphoenolpyruvate carboxykinase (ATP): CCG32951.
(2) Phosphoenolpyruvate <=> 2-Phospho-D-glycerate. Reaction R00658 (CCG33602), as in step 9 of reaction sequence 1.
(3) 2-Phospho-D-glycerate <=> 3-Phospho-D-glycerate. Reaction R01518 (CCG31114, CCG32748, CCG31862), as in step 8 of reaction sequence 1.
(4) 3-Phospho-D-glycerate <=> 3-Phospho-D-glyceroyl phosphate. Reaction R01512 (CCG33389), as in step 7 of reaction sequence 1.
(5) 3-Phospho-D-glyceroyl phosphate <=> D-Glyceraldehyde 3-phosphate. Reaction R01061 (CCG29590, CCG29806), as in step 6 of reaction sequence 1.
(6) D-Glyceraldehyde 3-phosphate <=> Glycerone phosphate. Reaction R01015 (CCG32705), as in step 5 of reaction sequence 1.
(7) Glycerone phosphate + D-Glyceraldehyde 3-phosphate <=> D-Fructose 1,6-bisphosphate. Reaction R01068 (CCG32689, CCG32690, CCG33390, CCG29145), as in step 4 of reaction sequence 1.
(8) D-Fructose 1,6-bisphosphate => D-Fructose 6-phosphate. D-Fructose 1,6-bisphosphate + H2O <=> D-Fructose 6-phosphate + Orthophosphate (R00762, EC 3.1.3.11). Catalysed by fructose-1,6-bisphosphatase II: CCG32709; fructose-1,6-bisphosphatase I: CCG32123.

Reaction sequence 3:
(1) Pyruvate + Thiamin diphosphate => 2-(alpha-Hydroxyethyl)thiamine diphosphate. Pyruvate + Thiamin diphosphate <=> 2-(alpha-Hydroxyethyl)thiamine diphosphate + CO2 (R00014, EC 1.2.4.1). Catalysed by pyruvate dehydrogenase E1 component: CCG31708.
(2) 2-(alpha-Hydroxyethyl)thiamine diphosphate + Enzyme N6-(lipoyl)lysine <=> [Dihydrolipoyllysine-residue acetyltransferase] S-acetyldihydrolipoyllysine + Thiamin diphosphate (R03270, EC 1.2.4.1). Catalysed by pyruvate dehydrogenase E1 component: CCG31708.
(3) [Dihydrolipoyllysine-residue acetyltransferase] S-acetyldihydrolipoyllysine <=> Acetyl-CoA + Enzyme N6-(dihydrolipoyl)lysine. Acetyl-CoA + Enzyme N6-(dihydrolipoyl)lysine <=> CoA + [Dihydrolipoyllysine-residue acetyltransferase] S-acetyldihydrolipoyllysine (R02569, EC 2.3.1.12). Catalysed by pyruvate dehydrogenase E2 component (dihydrolipoyllysine-residue acetyltransferase): CCG31707.
  Alternative to steps 1-3: Pyruvate => Acetyl-CoA. Pyruvate + CoA + NAD+ <=> Acetyl-CoA + CO2 + NADH + H+ (R00209, EC 1.2.1.104). Catalysed by pyruvate dehydrogenase E1 component: CCG31708; dihydrolipoyl dehydrogenase: CCG31706; pyruvate dehydrogenase E2 component (dihydrolipoyllysine-residue acetyltransferase): CCG31707. Alternatively: 2 Reduced ferredoxin + Acetyl-CoA + CO2 + 2 H+ <=> 2 Oxidized ferredoxin + Pyruvate + CoA (R01196, EC 1.2.7.1). Catalysed by pyruvate-ferredoxin/flavodoxin oxidoreductase: CCG29762. Alternatively: Pyruvate + CoA + Oxidized flavodoxin <=> Acetyl-CoA + CO2 + Reduced flavodoxin (R10866, EC 1.2.8.1). Catalysed by pyruvate-ferredoxin/flavodoxin oxidoreductase: CCG29762.
(4) Enzyme N6-(dihydrolipoyl)lysine <=> Enzyme N6-(lipoyl)lysine. Enzyme N6-(dihydrolipoyl)lysine + NAD+ <=> Enzyme N6-(lipoyl)lysine + NADH + H+ (R07618, EC 1.8.1.4). Catalysed by dihydrolipoyl dehydrogenase: CCG31706.

Further reactions:
  alpha-D-Glucose <=> beta-D-Glucose (R01602, EC 5.1.3.3). Catalysed by aldose 1-epimerase: CCG31113.
  beta-D-Glucose => beta-D-Glucose 6-phosphate. ATP + beta-D-Glucose <=> ADP + beta-D-Glucose 6-phosphate (R01600, EC 2.7.1.2). Catalysed by glucokinase: CCG28869.
  alpha-D-Glucose 6-phosphate <=> beta-D-Glucose 6-phosphate (R02739, EC 5.1.3.15, 5.3.1.9). Catalysed by glucose-6-phosphate 1-epimerase: CCG29589; glucose-6-phosphate isomerase: CCG32327.
  alpha-D-Glucose 6-phosphate <=> beta-D-Fructose 6-phosphate (R02740, EC 5.3.1.9). Catalysed by glucose-6-phosphate isomerase: CCG32327.
  Pyruvate <=> Phosphoenolpyruvate. ATP + Pyruvate + H2O <=> AMP + Phosphoenolpyruvate + Orthophosphate (R00199, EC 2.7.9.2). Catalysed by pyruvate, water dikinase: CCG30478.
  Acetate => Acetyl-CoA. ATP + Acetate + CoA <=> AMP + Diphosphate + Acetyl-CoA (R00235, EC 6.2.1.1). Catalysed by acetyl-CoA synthetase: CCG32264.
  Acetaldehyde <=> Acetate. Acetaldehyde + NADP+ + H2O <=> Acetate + NADPH + H+ (R00711, EC 1.2.1.-). Catalysed by aldehyde dehydrogenase: CCG33730.
  Ethanol <=> Acetaldehyde. Ethanol + NADP+ <=> Acetaldehyde + NADPH + H+ (R00746, EC 1.1.1.2). Catalysed by alcohol/geraniol dehydrogenase (NADP+): CCG32062; alcohol dehydrogenase (NADP+): CCG32675.
  Ethanol <=> Acetaldehyde. Ethanol + NAD+ <=> Acetaldehyde + NADH + H+ (R00754, EC 1.1.1.1). Catalysed by S-(hydroxymethyl)glutathione dehydrogenase / alcohol dehydrogenase: CCG29816; acetaldehyde dehydrogenase / alcohol dehydrogenase: Alcohol dehydrogenase (EC 1.1.1.1) (CCG30528); alcohol dehydrogenase, propanol-preferring: CCG29931; alcohol dehydrogenase: CCG32511, CCG32769.
  D-Glucose 1-phosphate => alpha-D-Glucose. D-Glucose 1-phosphate + H2O <=> alpha-D-Glucose + Orthophosphate (R00947, EC 3.1.3.10). Catalysed by glucose-1-phosphatase: CCG30711; glucose-1-phosphatase: CCG32532.
  D-Glucose 1-phosphate <=> alpha-D-Glucose 6-phosphate (R00959, EC 5.4.2.2). Catalysed by phosphoglucomutase: CCG31158.
  D-Glucose => alpha-D-Glucose 6-phosphate. Protein N(pi)-phospho-L-histidine + D-Glucose <=> Protein histidine + alpha-D-Glucose 6-phosphate (R02738, EC 2.7.1.199). Catalysed by sugar PTS system EIIA component: CCG28839; glucose PTS system EIICB or EIICBA component: CCG30641; maltose/glucose PTS system EIICB component: CCG30287.
  Salicin => Salicin 6-phosphate. Protein N(pi)-phospho-L-histidine + Salicin <=> Protein histidine + Salicin 6-phosphate (R04394, EC 2.7.1.-). Catalysed by beta-glucoside (arbutin/salicin/cellobiose) PTS system EIICB component: CCG33668; sugar PTS system EIIA component: CCG28839.
  Salicin 6-phosphate => beta-D-Glucose 6-phosphate. Salicin 6-phosphate + H2O <=> Salicyl alcohol + beta-D-Glucose 6-phosphate (R05134, EC 3.2.1.86). Catalysed by 6-phospho-beta-glucosidase: CCG29630, CCG32103; 6-phospho-beta-glucosidase: CCG29105, CCG30096, Beta-glucosidase (CCG30299), CCG31033, CCG33418, CCG33667, CCG34056.
  Arbutin => Arbutin 6-phosphate. Protein N(pi)-phospho-L-histidine + Arbutin <=> Protein histidine + Arbutin 6-phosphate (R05132, EC 2.7.1.-). Catalysed by beta-glucoside (arbutin/salicin/cellobiose) PTS system EIICB component: CCG33668; sugar PTS system EIIA component: CCG28839.
  Arbutin 6-phosphate => beta-D-Glucose 6-phosphate. Arbutin 6-phosphate + H2O <=> Hydroquinone + beta-D-Glucose 6-phosphate (R05133, EC 3.2.1.86). Catalysed by 6-phospho-beta-glucosidase: CCG29630, CCG32103; 6-phospho-beta-glucosidase: CCG29105, CCG30096, Beta-glucosidase, CCG31033, CCG33418, CCG33667, CCG34056.
  Ethanol => Acetaldehyde. Ethanol + Ubiquinone <=> Acetaldehyde + Ubiquinol (R09479, EC 1.1.5.5). Catalysed by alcohol dehydrogenase (quinone), cytochrome c subunit: CCG30395.

The pathway described above: Glycolysis / Gluconeogenesis - Klebsiella aerogenes EA1509E
KEGG pathway ear00010
Class: Metabolism > Carbohydrate metabolism

Glycolysis is the process of converting glucose into pyruvate and generating small amounts of ATP (energy) and NADH (reducing power). It is a central pathway that produces important precursor metabolites: six-carbon compounds of glucose-6P and fructose-6P and three-carbon compounds of glycerone-P, glyceraldehyde-3P, glycerate-3P, phosphoenolpyruvate, and pyruvate. Acetyl-CoA, another important precursor metabolite, is produced by oxidative decarboxylation of pyruvate. When the enzyme genes of this pathway are examined in completely sequenced genomes, the reaction steps of three-carbon compounds from glycerone-P to pyruvate form a conserved core module, which is found in almost all organisms and which sometimes contains operon structures in bacterial genomes. Gluconeogenesis is a synthesis pathway of glucose from noncarbohydrate precursors. It is essentially a reversal of glycolysis with minor variations of alternative paths.

Modules complete in this genome:
  Glycolysis, core module involving three-carbon compounds (M00002)
  Gluconeogenesis, oxaloacetate => fructose-6P (M00003)
  Glycolysis (Embden-Meyerhof pathway), glucose => pyruvate (M00001)
  Pyruvate oxidation, pyruvate => acetyl-CoA (M00307)
